257309.4 (emmamglass/PATHGENN): Porphyrin and chlorophyll metabolism
Organism: Corynebacterium diphtheriae NCTC 13129
43 reactions and 42 genes.
The model file names no subsystems; reactions are grouped by the subsystem or pathway that their identifiers have in BiGG, VMH, KEGG or MetaCyc, so a group may be only a fragment of its pathway.
Gene identifiers with a prefix, such as cdi:DIP1489, appear to be sequence matches in KEGG and can belong to other species.

1. ATP:cobinamide Cobeta-adenosyltransferase, EC 2.5.1.17
   Cobinamide + ATP <=> Triphosphate + Adenosyl cobinamide  (cytosol)
   Genes: cdi:DIP1489 or cdi:DIP1888

2. ATP:cob(I)yrinic acid-a,c-diamide Cobeta-adenosyltransferase, EC 2.5.1.17
   Cob(I)yrinate diamide + ATP <=> Adenosyl cobyrinate diamide + Triphosphate  (cytosol)
   Genes: cdi:DIP1489 or cdi:DIP1888

3. Atp:Cob(I)Alamin Co-Beta-Adenosyltransferase, EC 2.5.1.17
   Cbl + ATP <=> Calomide + Triphosphate  (cytosol)
   Genes: cdi:DIP1489 or cdi:DIP1888

4. Cobs, EC 2.7.8.26
   Adenosylcobinamide-GDP + alpha-Ribazole <=> H+ + GMP + Calomide  (cytosol)
   Genes: cdi:DIP1635

5. adenosylcobyric acid synthase (glutamine-hydrolysing), EC 6.3.5.10
   4 H2O + 4 ATP + 4 L-Glutamine + Adenosyl cobyrinate diamide <=> Adenosylcobyric acid + 4 ADP + 4 Phosphate + 4 L-Glutamate + 4 H+  (cytosol)
   Genes: gur:Gura_0041 or cdi:DIP1495

6. Cobyrinate:L-Glutamine Amido-Ligase (Adp-Forming), EC 6.3.5.11
   Cobyrinate + 2 H2O + 2 ATP + 2 L-Glutamine <=> 2 ADP + 2 Phosphate + 2 L-Glutamate + 2 H+ + Cob(II)yrinate diamide  (cytosol)
   Genes: cdp:CD241_1433

7. rxn06887, EC 6.3.5.9
   Hydrogenobyrinate + 2 H2O + 2 ATP + 2 L-Glutamine <=> 2 ADP + 2 Phosphate + 2 L-Glutamate + 2 H+ + Hydrogenobyrinate diamide  (cytosol)
   Genes: cdp:CD241_1433

8. Hydrogenobyrinic-Acid-A,C-Diamide:Cobalt Cobalt-Ligase (Adp-Forming), EC 6.6.1.2
   Co2+ + Hydrogenobyrinate diamide + H2O + ATP <=> Cob(II)yrinate diamide + ADP + Phosphate + 5 H+  (cytosol)
   Genes: cdi:DIP1229

9. Adenosylcobinamide-Phosphate Synthase, EC 6.3.1.10
   (R)-1-Aminopropan-2-yl phosphate + Adenosylcobyric acid + ATP <=> Adenosyl cobinamide phosphate + ADP + Phosphate + H+  (cytosol)
   Genes: cdi:DIP1685

10. rxn04413, EC 2.7.1.156
   GTP + Adenosyl cobinamide <=> GDP + H+ + Adenosyl cobinamide phosphate  (cytosol)
   Genes: cdi:DIP1633

11. Adenosyl cobinamide phosphate guanyltransferase, EC 2.7.7.62
   GTP + Adenosyl cobinamide phosphate <=> Adenosylcobinamide-GDP + PPi  (cytosol)
   Genes: cdi:DIP1633

12. Adenosyl cobinamide kinase, EC 2.7.1.156
   Adenosyl cobinamide + ATP <=> Adenosyl cobinamide phosphate + ADP + H+  (cytosol)
   Genes: cdi:DIP1633

13. adenosylcobyric acid:(R)-1-aminopropan-2-ol ligase (ADP-forming), EC 6.3.1.10
   1-Aminopropan-2-ol + ATP + Adenosylcobyric acid <=> ADP + Phosphate + H+ + Adenosyl cobinamide  (cytosol)
   Genes: cdi:DIP1685

14. S-Adenosyl-L-Methionine:1-Precorrin-6Y C5,15-Methyltransferase (C-12-Decarboxylating), EC 2.1.1.132
   Precorrin 6B + 2 S-Adenosyl-L-methionine <=> Precorrin 8 + CO2 + 2 S-Adenosyl-homocysteine + 2 H+  (cytosol)
   Genes: cde:CDHC02_1144

15. S-Adenosyl-L-Methionine:Cobalt-Precorrin-5B (C1)-Methyltransferase, EC 2.1.1.195
   Cobalt-precorrin 5B + S-Adenosyl-L-methionine <=> Cobalt-precorrin 6 + S-Adenosyl-homocysteine + H+  (cytosol)
   Genes: pth:PTH_0951 or fpra:CG447_11805 or fpr:FP2_02770 or fpa:FPR_29210

16. S-adenosyl-L-methionine:precorrin-4 C11 methyltransferase, EC 2.1.1.133
   Precorrin 4 + S-Adenosyl-L-methionine <=> Precorrin 5 + S-Adenosyl-homocysteine + H+  (cytosol)
   Genes: cdi:DIP1235

17. Precorrin-4 C11-Methyltransferase, EC 2.1.1.133
   Cobalt-precorrin 4 + S-Adenosyl-L-methionine <=> Cobalt-precorrin 5 + S-Adenosyl-homocysteine  (cytosol)
   Genes: cdi:DIP1235

18. Precorrin 5 <=> Precorrin 6X, EC 2.1.1.152
   H2O + S-Adenosyl-L-methionine + Precorrin 5 <=> Precorrin 6A + S-Adenosyl-homocysteine + Acetate + 2 H+  (cytosol)
   Genes: mbry:B1812_16085 or cdi:DIP0822

19. Uroporphyrinogen Methyltransferase, EC 2.1.1.107
   2 S-Adenosyl-L-methionine + UroporphyrinogenIII <=> Precorrin 2 + 2 S-Adenosyl-homocysteine + H+  (cytosol)
   Genes: cdi:DIP0402 or cde:CDHC02_1382

20. S-Adenosyl-L-methionine:precorrin-3B C17-methyltransferase, EC 2.1.1.131
   Precorrin 3B + S-Adenosyl-L-methionine <=> Precorrin 4 + S-Adenosyl-homocysteine + 2 H+  (cytosol)
   Genes: cdi:DIP1233

21. precorrin-3B C17-methyltransferase, EC 2.1.1.131
   Cobalt-precorrin 3 + S-Adenosyl-L-methionine <=> Cobalt-precorrin 4 + S-Adenosyl-homocysteine + H+  (cytosol)
   Genes: cdi:DIP1233

22. S-Adenosyl-L-methionine:precorrin-4 C20-methyltransferase, EC 2.1.1.130
   S-Adenosyl-L-methionine + Precorrin 2 <=> Precorrin 3A + S-Adenosyl-homocysteine + H+  (cytosol)
   Genes: cdi:DIP1233

23. S-adenosyl-L-methionine:cobalt-factor-II C20-methyltransferase, EC 2.1.1.151
   S-Adenosyl-L-methionine + Cobalt-precorrin 2 <=> Cobalt-factor III + S-Adenosyl-homocysteine + H+  (cytosol)
   Genes: cdi:DIP1233

24. precorrin-3A,NADH:oxygen oxidoreductase (20-hydroxylating), EC 1.14.13.83
   O2 + Precorrin 3A + NADH + 2 H+ <=> Precorrin 3B + H2O + NAD  (cytosol)
   Genes: cdi:DIP1231

25. precorrin-6Y:NADP+ oxidoreductase, EC 1.3.1.54
   NADP + Precorrin 6B <=> Precorrin 6A + NADPH + H+  (cytosol)
   Genes: cdi:DIP1234

26. precorrin-6A reductase, EC 1.3.1.54
   NADPH + 2 H+ + Cobalt-precorrin 6 <=> Cobalt-precorrin 6B + NADP  (cytosol)
   Genes: cdi:DIP1234

27. Precorrin 8X 11,12-methylmutase, EC 5.4.1.2, 5.4.99.61
   3 H+ + Precorrin 8 <=> Hydrogenobyrinate  (cytosol)
   Genes: cdi:DIP1232

28. RXN-10642, EC 4.1.1.37
   UroporphyrinogenI + 4 H+ => CoproporphyrinogenI + 4 CO2  (cytosol)
   Genes: cdp:CD241_0346

29. CobT, EC 2.4.2.21
   Dimethylbenzimidazole + Nicotinate ribonucleotide <=> alpha-Ribazole 5'-phosphate + H+ + Niacin  (cytosol)
   Genes: cdi:DIP1634 or bpl:BURPS1106A_1037

30. alpha-ribazole 5-phosphate phosphatase, EC 3.1.3.73
   H2O + alpha-Ribazole 5'-phosphate => alpha-Ribazole + Phosphate  (cytosol)
   Genes: cdi:DIP1678

31. Ferroxidase, Iron Ii:Oxygen Oxidoreductase, EC 1.16.3.1
   4 Fe2+ + O2 + 4 H+ <=> 4 fe3 + 2 H2O  (cytosol)
   Genes: cdi:DIP0067 or plh:VT85_11230

32. Anaerobic Cobalt Chelatase, EC 4.99.1.3
   Sirohydrochlorin + Co2+ <=> Cobalt-precorrin 2 + 2 H+  (cytosol)
   Genes: kal:KALB_1452

33. (S)-4-Amino-5-oxopentanoate 4,5-aminomutase, EC 5.4.3.8
   L-Glutamate1-semialdehyde <=> 5-Aminolevulinate  (cytosol)
   Genes: cdi:DIP0409

34. 5-Aminolevulinate hydro-lyase(adding 5-aminolevulinate and, EC 4.2.1.24
   2 5-Aminolevulinate => 2 H2O + H+ + Porphobilinogen  (cytosol)
   Genes: cdi:DIP0403

35. (4-[2-carboxyethyl]-3-[carboxymethyl]pyrrol-2-yl)methyltransferase (hydrolysing), EC 2.5.1.61, 4.3.1.8
   4 Porphobilinogen + H2O => Hydroxymethylbilane + 4 NH3  (cytosol)
   Genes: cdi:DIP0401

36. Hydroxymethylbilane hydro-lyase(cyclizing), EC 4.2.1.75
   Hydroxymethylbilane <=> H2O + UroporphyrinogenIII  (cytosol)
   Genes: cdi:DIP0402

37. Uroporphyrinogen Iii Decarboxylase, EC 4.1.1.37
   UroporphyrinogenIII + 4 H+ => CoproporphyrinogenIII + 4 CO2  (cytosol)
   Genes: cdp:CD241_0346

38. Coproporphyrinogen-Iii:S-Adenosyl-L-Methionine Oxidoreductase(Decarboxylating), EC 1.3.98.3, 1.3.99.22
   2 S-Adenosyl-L-methionine + CoproporphyrinogenIII <=> 2 CO2 + 2 L-Methionine + ProtoporphyrinogenIX + 2 5'-Deoxyadenosine  (cytosol)
   Genes: tjr:TherJR_2454

39. Protoporphyrinogen Oxidase (Ppox), EC 1.3.3.4
   2 ProtoporphyrinogenIX + 3 O2 <=> 2 Protoporphyrin + 6 H2O  (cytosol)
   Genes: lxx:Lxx01060 or cdi:DIP0408

40. Magnesium-protoporphyrin IX chelatase, EC 6.6.1.1
   Mg + H2O + ATP + Protoporphyrin <=> Mg-protoporphyrin IX + ADP + Phosphate + 3 H+  (cytosol)
   Genes: cde:CDHC02_1388 or rha:RHA1_ro06614 or hnv:DDQ68_09685

41. FCLT, EC 4.99.1.1
   Protoporphyrin + Fe2+ <=> Heme + 2 H+  (cytosol)
   Genes: soo:FBF35_02515 or cdr:CDHC03_1185

42. Heme O Biosynthesis, EC 2.5.1.-
   H2O + Heme + Farnesyldiphosphate <=> hemeO + PPi + H+  (cytosol)
   Genes: cdb:CDBH8_1278

43. precorrin-8X methylmutase, EC 5.4.1.2, 5.4.99.60
   Cobalt-precorrin 8 <=> H+ + Cobyrinate  (cytosol)
   Genes: cdi:DIP1232